One subsystem of 525381.4 (emmamglass/Bacterial_Pathogens_GENRE_Database), a genome-scale metabolic model of Streptococcus pneumoniae TCH8431/19A: 11 reactions and 8 genes.
The model file names no subsystems; reactions are grouped by the subsystem or pathway that their identifiers have in BiGG, VMH, KEGG or MetaCyc, so a group may be only a fragment of its pathway.
Gene identifiers with a prefix, such as spd:SPD_1536, appear to be sequence matches in KEGG and can belong to other species.

- Mevalonic acid + 2 NAD + CoA <=> 2 NADH + 2 H+ + HMG-CoA in the cytosol. Hydroxymethylglutaryl-Coa Reductase (EC 1.1.1.88), encoded by spd:SPD_1536.
- 5-phosphomevalonate + ATP + H+ <=> 5-diphosphomevalonate + ADP in the cytosol. Atp:(R)-5-Phosphomevalonate Phosphotransferase (EC 2.7.4.2), encoded by spw:SPCG_0378.
- 5-diphosphomevalonate + ATP => Isopentenyldiphosphate + ADP + Phosphate + CO2 in the cytosol. Atp:(R)-5-Diphosphomevalonate Carboxy-Lyase (Adding Atp; Isopentenyl-Diphosphate-Forming) (EC 4.1.1.33), encoded by spw:SPCG_0377.
- 7 Isopentenyldiphosphate + trans,trans,cis-Geranylgeranyl diphosphate => 7 PPi + 7 H+ + Bactoprenyl diphosphate in the cytosol. Di-Trans,Poly-Cis-Decaprenyl-Diphosphate:Isopentenyl-Diphosphate (EC 2.5.1.31), encoded by spn:SP_0261.
- Isopentenyldiphosphate <=> DMAPP in the cytosol. Isopentenylpyrophosphate Isomerase (EC 5.3.3.2), encoded by spn:SP_0384.
- Isopentenyldiphosphate + DMAPP => PPi + H+ + Geranyldiphosphate in the cytosol. (2E,6E)-farnesyl diphosphate synthetase (EC 2.5.1.1), encoded by spn:SP_1205.
- Geranyldiphosphate + Isopentenyldiphosphate => Farnesyldiphosphate + PPi + H+ in the cytosol. (2E,6E)-farnesyl diphosphate synthase (EC 2.5.1.10), encoded by spn:SP_1205.
- Isopentenyldiphosphate + Farnesyldiphosphate => Geranylgeranyl diphosphate + PPi + H+ in the cytosol. Trans,Trans-Farnesyl-Diphosphate:Isopentenyl-Diphosphate Farnesyltranstransferase (EC 2.5.1.29), encoded by spn:SP_1205.
- S-Farnesyl protein + H2O <=> Peptide + Protein C-terminal S-farnesyl-L-cysteine in the cytosol. CAAX protease (EC 3.4.22.-, 3.4.24.84), encoded by hyr:BSY239_956.
- 1-Hydroxy-2-methyl-2-butenyl 4-diphosphate + NADH + H+ => H2O + NAD + DMAPP in the cytosol. (E)-4-hydroxy-3-methylbut-2-en-1-yl diphosphate reductase (EC 1.17.1.2), encoded by sth:STH1670.
- NADPH + H+ + 1-Hydroxy-2-methyl-2-butenyl 4-diphosphate => H2O + NADP + Isopentenyldiphosphate in the cytosol. (E)-4-hydroxy-3-methylbut-2-en-1-yl diphosphate reductase (EC 1.17.1.2), encoded by sth:STH1670.

Subsystem: Terpenoid backbone biosynthesis